Cardiolipin Biosynthesis CL(18:0/22:5(4Z,7Z,10Z,13Z,16Z)/20:2(11Z,14Z)/18:1(9Z)) (SMP0651279)

Organism: Rattus norvegicus
Category: Metabolite Pathway / Metabolic
Propagated by homology from SMP0213399

Description:
Cardiolipin (CL) is an important component of the inner mitochondrial membrane where it constitutes about 20% of the total lipid composition. It is essential for the optimal function of numerous enzymes that are involved in mitochondrial energy metabolism (Wikipedia). Cardiolipin biosynthesis occurs mainly in the mitochondria, but there also exists an alternative synthesis route for CDP-diacylglycerol that takes place in the endoplasmic reticulum. This second route may supplement this pathway. All membrane-localized enzymes are coloured dark green in the image. First, dihydroxyacetone phosphate (or glycerone phosphate) from glycolysis is used by the cytosolic enzyme glycerol-3-phosphate dehydrogenase [NAD(+)] to synthesize sn-glycerol 3-phosphate. Second, the mitochondrial outer membrane enzyme glycerol-3-phosphate acyltransferase esterifies an acyl-group to the sn-1 position of sn-glycerol 3-phosphate to form 1-acyl-sn-glycerol 3-phosphate (lysophosphatidic acid or LPA). Third, the enzyme 1-acyl-sn-glycerol-3-phosphate acyltransferase converts LPA into phosphatidic acid (PA or 1,2-diacyl-sn-glycerol 3-phosphate) by esterifying an acyl-group to the sn-2 position of the glycerol backbone. PA is then transferred to the inner mitochondrial membrane to continue cardiolipin synthesis. Fourth, magnesium-dependent phosphatidate cytidylyltransferase catalyzes the conversion of PA into CDP-diacylglycerol. Fifth, CDP-diacylglycerol--glycerol-3-phosphate 3-phosphatidyltransferase synthesizes phosphatidylglycerophosphate (PGP). Sixth, phosphatidylglycerophosphatase and protein-tyrosine phosphatase dephosphorylates PGP to form phosphatidylglycerol (PG). Last, cardiolipin synthase catalyzes the synthesis of cardiolipin by transferring a phosphatidyl group from a second CDP-diacylglycerol to PG. It requires a divalent metal cation cofactor.

References:
PMID 15057822, PMID 22673903, PMID 15489334, PMID 15632090